AGORA2 Enterococcus faecalis HH22: Phenylalanine metabolism
Organism: Enterococcus faecalis HH22
11 reactions and 15 genes.

1. 3-deoxy-D-arabino-heptulosonate 7-phosphate synthetase, EC 4.1.2.15
   D-Erythrose 4-phosphate + H2O + Phosphoenolpyruvate -> 2-Dehydro-3-deoxy-D-arabino-heptonate 7-phosphate + phosphate  (cytosol)
   Genes: UKU_RS13745 and unknown genes

2. 3-dehydroquinate synthase, EC 4.2.3.4
   2-Dehydro-3-deoxy-D-arabino-heptonate 7-phosphate -> 3-Dehydroquinate + phosphate  (cytosol)
   Genes: UKU_RS13750

3. 3-dehydroquinate dehydratase, irreversible, EC 4.2.1.10
   3-Dehydroquinate -> 3-Dehydroshikimate + H2O  (cytosol)
   Genes: UKU_RS14545

4. shikimate dehydrogenase, EC 1.1.1.25
   3-Dehydroshikimate + H+ + NADPH <-> NADP+ + Shikimate  (cytosol)
   Genes: UKU_RS13740

5. shikimate kinase, EC 2.7.1.71
   ATP + Shikimate -> ADP + H+ + Shikimate 5-phosphate  (cytosol)
   Genes: 491075.3.400_1.peg

6. 3-phosphoshikimate 1-carboxyvinyltransferase, EC 2.5.1.19
   Phosphoenolpyruvate + Shikimate 5-phosphate <-> 5-O-(1-Carboxyvinyl)-3-phosphoshikimate + phosphate  (cytosol)
   Genes: 491075.3.399.peg

7. chorismate synthase, EC 4.2.3.5
   5-O-(1-Carboxyvinyl)-3-phosphoshikimate -> chorismate + phosphate  (cytosol)
   Genes: 491075.3.397.peg

8. chorismate mutase, EC 5.4.99.5
   chorismate -> Prephenate  (cytosol)
   Genes: 491075.3.12_10.peg or 491075.3.2039_10.peg or 491075.3.2259_10.peg

9. L-arogenate:2-oxoglutarate aminotransferase, EC 2.6.1.57
   L-Arogenate + Oxaloacetate <-> L-aspartate + Prephenate  (cytosol)
   Genes: 491075.3.1525_21.peg or 491075.3.1526_21.peg or 491075.3.2414_21.peg or 491075.3.896_21.peg

10. prephenate dehydratase, EC 4.2.1.51
   H+ + Prephenate -> CO2 + H2O + keto-phenylpyruvate  (cytosol)
   Genes: 491075.3.401_13.peg

11. Phenylalanine Transaminase, EC 2.6.1.1, 2.6.1.42, 2.6.1.5, 2.6.1.57, 2.6.1.58, 2.6.1.9
   2-Oxoglutarate + L-phenylalanine <-> L-glutamate + keto-phenylpyruvate  (cytosol)
   Genes: 491075.3.1525_21.peg or 491075.3.1526_21.peg or 491075.3.2414_21.peg or 491075.3.896_21.peg

Genes: 491075.3.12_10.peg, 491075.3.2039_10.peg, 491075.3.2259_10.peg, 491075.3.397.peg, UKU_RS13745, UKU_RS13750, UKU_RS14545, 491075.3.1525_21.peg, 491075.3.1526_21.peg, 491075.3.2414_21.peg, 491075.3.896_21.peg, 491075.3.401_13.peg, 491075.3.399.peg, UKU_RS13740, 491075.3.400_1.peg